Reactions with no subsystem in Lactobacillus sp. UMNPBX3 (part 1 of 2)
Subsystem of Lactobacillus sp. UMNPBX3 (Tjmoutinho/Lactobacillus), a genome-scale metabolic model of Lactobacillus sp. UMNPBX3. It holds 279 reactions and 211 genes.

reaction | equation | compartment | EC | gene rule | PMID
rxn00390_c: N-Acyl-L-aspartate amidohydrolase | H2O + N-Acyl-L-aspartate <=> L-Aspartate + Carboxylic acid | cytosol | 3.5.1.15 | 2042044_._3_._peg_._1236 | -
rxn12637_c: aminopeptidase | H2O + gly-asp-L <=> Glycine + L-Aspartate | cytosol | 3.4.13.18 | 2042044_._3_._peg_._1445 or 2042044_._3_._peg_._1682 | -
rxn12846_c: Gly-Phe aminopeptidase | H2O + Gly-Phe <=> Glycine + L-Phenylalanine | cytosol | 3.4.11.2 | 2042044_._3_._peg_._1445 or 2042044_._3_._peg_._1682 | -
rxn12641_c: aminopeptidase | H2O + L-alanylglycine <=> Glycine + L-Alanine | cytosol | 3.4.13.18 | 2042044_._3_._peg_._1445 or 2042044_._3_._peg_._1682 | -
rxn12847_c: Gly-Try aminopeptidase | H2O + Gly-Tyr <=> Glycine + L-Tyrosine | cytosol | 3.4.11.2 | 2042044_._3_._peg_._1445 or 2042044_._3_._peg_._1682 | -
rxn12646_c: aminopeptidase | H2O + Gly-Gln <=> Glycine + L-Glutamine | cytosol | 3.4.13.18 | 2042044_._3_._peg_._1445 or 2042044_._3_._peg_._1682 | -
rxn12844_c: Gly-Cys aminopeptidase | H2O + Gly-Cys <=> Glycine + L-Cysteine | cytosol | 3.4.11.2 | 2042044_._3_._peg_._1445 or 2042044_._3_._peg_._1682 | -
rxn12634_c: methionyl aminopeptidase | H2O + gly-glu-L <=> L-Glutamate + Glycine | cytosol | - | 2042044_._3_._peg_._1445 or 2042044_._3_._peg_._1682 | -
rxn01210_c: 10-Formyltetrahydrofolate:L-glutamate ligase (ADP-forming) | ATP + L-Glutamate + 10-Formyltetrahydrofolate => ADP + Phosphate + H+ + 10-Formyl-THF-L-glutamate | cytosol | 6.3.2.12, 6.3.2.17 | (2042044_._3_._peg_._1897 or 2042044_._3_._peg_._867) and (2042044_._3_._peg_._1897 or 2042044_._3_._peg_._867) | -
rxn12640_c: methionyl aminopeptidase | H2O + ala-L-glu-L <=> L-Glutamate + L-Alanine | cytosol | - | 2042044_._3_._peg_._1445 or 2042044_._3_._peg_._1682 | -
rxn02339_c: 4-Hydroxy-L-glutamate:2-oxoglutarate aminotransferase | 2-Oxoglutarate + 4-Hydroxy-L-glutamate <=> L-Glutamate + 4-Hydroxy-2-oxoglutarate | cytosol | 2.6.1.23 | 2042044_._3_._peg_._1360 or 2042044_._3_._peg_._1444 or 2042044_._3_._peg_._318 or 2042044_._3_._peg_._712 | -
rxn00181_c: ATP:L-glutamate 1-phosphotransferase | ATP + L-Glutamate + H+ <=> ADP + L-Glutamyl 1-phosphate | cytosol | 2.7.2.13 | 2042044_._3_._peg_._145 | -
bio1: GramPositiveBiomass auto biomass | 41.2914 ATP + 0.00793966 NAD + 0.00793966 NADP + 0.00793966 CoA + 0.00793966 FAD + 0.00793966 Pyridoxal phosphate + 0.00793966 S-Adenosyl-L-methionine + 0.261005 L-Glutamate + 0.00793966 Heme + 0.00793966 Mn2+ + 0.409331 Glycine + 0.00793966 Zn2+ + 0.267561 L-Alanine + 0.0424026 GTP + 0.323695 L-Lysine + 0.148326 L-Aspartate + 0.00793966 GSH + 0.00793966 Sulfate + 0.193398 L-Arginine + 0.0261242 CTP + 0.261005 L-Glutamine + 0.216753 L-Serine + 0.00793966 TPP + 0.00793966 Cu2+ + 0.113498 L-Methionine + 0.0282247 UTP + 0.00793966 Ca2+ + 0.0544956 L-Tryptophan + 0.176189 L-Phenylalanine + 41.257 H+ + 0.11104 L-Tyrosine + 0.056954 L-Cysteine + 0.00793966 Tetrahydrofolate + 0.00793966 Cl- + 0.34746 L-Leucine + 0.0164672 dATP + 0.00793966 Putrescine + 0.0819482 L-Histidine + 0.161028 L-Proline + 0.148326 L-Asparagine + 0.00793966 Co2+ + 0.307716 L-Valine + 0.186842 L-Threonine + 0.00793966 Calomide + 0.00793966 10-Formyltetrahydrofolate + 0.00793966 K+ + 0.00793966 Riboflavin + 0.0104093 dGTP + 0.00793966 Mg + 0.00793966 Spermidine + 0.270429 L-Isoleucine + 0.00793966 5-Methyltetrahydrofolate + 0.0104093 dCTP + 0.0164672 TTP + 0.00793966 Siroheme + 0.00180606 Bactoprenyl diphosphate + 0.00793966 Fe2+ + 0.00793966 fe3 + 0.00180606 tcam + 0.00793966 ACP + 0.00793966 2-Demethylmenaquinone 8 + 0.00793966 Menaquinone 8 + 0.00858713 phosphatidylethanolamine dioctadecanoyl + 0.00858713 Phosphatidylglycerol dioctadecanoyl + 0.00793966 Ubiquinone-8 + 0.00180606 Peptidoglycan polymer (n subunits) + 0.00180606 glycerol teichoic acid (n=45), linked, unsubstituted + 0.00180606 glycerol teichoic acid (n=45), linked, D-ala substituted + 0.00180606 glycerol teichoic acid (n=45), linked, glucose substituted + 0.00858713 Diisoheptadecanoylphosphatidylethanolamine + 0.00858713 Dianteisoheptadecanoylphosphatidylethanolamine + 0.00858713 Diisoheptadecanoylphosphatidylglycerol + 0.00858713 Dianteisoheptadecanoylphosphatidylglycerol + 0.00180606 Stearoyllipoteichoic acid (n=24), linked, unsubstituted + 0.00180606 Isoheptadecanoyllipoteichoic acid (n=24), linked, unsubstituted + 0.00180606 Anteisoheptadecanoyllipoteichoic acid (n=24), linked, unsubstituted + 0.00180606 Stearoyllipoteichoic acid (n=24), linked, glucose substituted + 0.00180606 Isoheptadecanoyllipoteichoic acid (n=24), linked, glucose substituted + 0.00180606 Anteisoheptadecanoyllipoteichoic acid (n=24), linked, glucose substituted + 0.00180606 Stearoyllipoteichoic acid (n=24), linked, N-acetyl-D-glucosamine + 0.00180606 Isoheptadecanoyllipoteichoic acid (n=24), linked, N-acetyl-D-glucosamine + 0.00180606 Anteisoheptadecanoyllipoteichoic acid (n=24), linked, N-acetyl-D-glucosamine + 0.00180606 Stearoyllipoteichoic acid (n=24), linked, D-alanine substituted + 0.00180606 Isoheptadecanoyllipoteichoic acid (n=24), linked, D-alanine substituted + 0.00180606 Anteisoheptadecanoyllipoteichoic acid (n=24), linked, D-alanine substituted + 0.00858713 Stearoylcardiolipin (B. subtilis) + 0.00858713 Isoheptadecanoylcardiolipin (B. subtilis) + 0.00858713 Anteisoheptadecanoylcardiolipin (B. subtilis) + Protein biosynthesis + DNA replication + RNA transcription => 45.354 H2O + 41.257 ADP + 41.2491 Phosphate + 0.184899 PPi + 0.00793966 Dimethylbenzimidazole + 0.00793966 Cobinamide + Biomass + 0.00793966 apo-ACP + 0.00722423 Peptidoglycan polymer (n-1 subunits) | cytosol | - | - | -
rxn10199_c: Peptidoglycan subunit synthesis | Undecaprenyl-diphospho-N-acetylmuramoyl--N-acetylglucosamine-L-ala-D-glu-meso-2-6-diaminopimeloyl-D-ala-D-ala + Peptidoglycan polymer (n-1 subunits) <=> Bactoprenyl diphosphate + Peptidoglycan polymer (n subunits) | cytosol | - | 2042044_._3_._peg_._1494 or 2042044_._3_._peg_._859 | -
rxn10196_c: Teichoic acid (D-alanine substituted) export | Prenol-45n teichoic acid-alanine substituted + Peptidoglycan polymer (n-1 subunits) => H+ + Undecaprenylphosphate + glycerol teichoic acid (n=45), linked, D-ala substituted | cytosol | 3.6.3.40 | - | -
rxn10195_c: Teichoic acid (glucose substituted) export | Prenol-45n teichoic acid-glucose substituted + Peptidoglycan polymer (n-1 subunits) => H+ + Undecaprenylphosphate + glycerol teichoic acid (n=45), linked, glucose substituted | cytosol | 3.6.3.40 | - | -
rxn10194_c: Teichoic acid (unsubstituted) export | Prenol-45n teichoic acid + Peptidoglycan polymer (n-1 subunits) => H+ + Undecaprenylphosphate + glycerol teichoic acid (n=45), linked, unsubstituted | cytosol | 3.6.3.40 | - | -
rxn12644_c: methionyl aminopeptidase | H2O + ala-L-Thr-L <=> L-Alanine + L-Threonine | cytosol | - | 2042044_._3_._peg_._1445 or 2042044_._3_._peg_._1682 | -
rxn12639_c: aminopeptidase | H2O + Ala-Gln <=> L-Alanine + L-Glutamine | cytosol | 3.4.13.18 | 2042044_._3_._peg_._1445 or 2042044_._3_._peg_._1682 | -
rxn12633_c: aminopeptidase | H2O + ala-L-asp-L <=> L-Alanine + L-Aspartate | cytosol | 3.4.13.18 | 2042044_._3_._peg_._1445 or 2042044_._3_._peg_._1682 | -
rxn12642_c: aminopeptidase | H2O + Ala-His <=> L-Alanine + L-Histidine | cytosol | 3.4.13.18 | 2042044_._3_._peg_._1445 or 2042044_._3_._peg_._1682 | -
rxn12636_c: methionyl aminopeptidase | H2O + H+ + met-L-ala-L <=> L-Alanine + L-Methionine | cytosol | - | 2042044_._3_._peg_._1445 or 2042044_._3_._peg_._1682 | -
rxn12635_c: aminopeptidase | H2O + Gly-Met <=> Glycine + L-Methionine | cytosol | 3.4.13.18 | 2042044_._3_._peg_._1445 or 2042044_._3_._peg_._1682 | -
rxn12845_c: Gly-Leu aminopeptidase | H2O + Gly-Leu <=> Glycine + L-Leucine | cytosol | 3.4.11.2 | 2042044_._3_._peg_._1445 or 2042044_._3_._peg_._1682 | -
rxn03094_c: Glycodeoxycholate amidohydrolase | H2O + Glycodeoxycholate <=> Glycine + Deoxycholate | cytosol | 3.5.1.24 | 2042044_._3_._peg_._1260 or 2042044_._3_._peg_._462 | -
rxn12645_c: methionyl aminopeptidase | H2O + gly-asn-L <=> Glycine + L-Asparagine | cytosol | - | 2042044_._3_._peg_._1445 or 2042044_._3_._peg_._1682 | -
rxn03095_c: Taurodeoxycholate amidohydrolase | H2O + Taurodeoxycholate <=> Taurine + Deoxycholate | cytosol | 3.5.1.24 | 2042044_._3_._peg_._1260 or 2042044_._3_._peg_._462 | -
rxn09310_c: thiazole phosphate synthesis | ATP + L-Tyrosine + L-Cysteine + 1-deoxy-D-xylulose5-phosphate => H2O + CO2 + PPi + AMP + L-Alanine + 2 H+ + 4-Methyl-5--2-phosphoethyl-thiazole + 4-Hydroxy-benzylalcohol | cytosol | - | 2042044_._3_._peg_._390 | -
rxn06062_c: O-Acylcarnitine acylhydrolase | H2O + O-Acylcarnitine <=> Carboxylic acid + H+ + Carnitine | cytosol | 3.1.1.28 | 2042044_._3_._peg_._364 | -
rxn07056_c: rxn07056 | H2O + Amide <=> NH3 + Carboxylic acid | cytosol | 3.5.1.1, 3.5.1.12, 3.5.1.19 | 2042044_._3_._peg_._1542 | -
rxn10298_c: palmitoyl-lipoteichoic acid synthesis (n=24), linked, glucose substituted | 24 UDP-glucose + Palmitoyllipoteichoic acid (n=24), linked, unsubstituted <=> 24 UDP + Palmitoyllipoteichoic acid (n=24), linked, glucose substituted | cytosol | 2.4.1.52 | 2042044_._3_._peg_._853 | -
rxn05457_c: [Acyl-carrier-protein] acetyltransferase | CoA + Myristoyl-ACP <=> Myristoyl-CoA + ACP | cytosol | - | 2042044_._3_._peg_._987 | -
rxn05459_c: stearyl-ACP:[acyl-carrier-protein] transferase | CoA + H+ + Octodecanoyl-ACP <=> strcoa + ACP | cytosol | 2.3.1.3 | 2042044_._3_._peg_._987 | -
rxn05453_c: 13-methyl-tetra-decanoyl-ACP:[acyl-carrier-protein] transferase | CoA + 2 H+ + 13-methyl-tetra-decanoyl-ACP <=> fa3coa + ACP | cytosol | 2.3.1.0 | 2042044_._3_._peg_._987 | -
rxn05358_c: 2-methylbutanoyl-CoA:[acyl-carrier-protein] transferase | 2-Methylbutyryl-CoA + ACP <=> CoA + H+ + 2-methylbutyryl-ACP | cytosol | 2.3.1.0 | 2042044_._3_._peg_._987 | -
rxn05359_c: 4-methyl-3-oxo-hexanoyl-ACP:malonyl-[acyl-carrier-protein] C-acyltransferase (decarboxylating) | Malonyl-acyl-carrierprotein- + 2-methylbutyryl-ACP => CO2 + ACP + 4-methyl-3-oxo-hexanoyl-ACP | cytosol | 2.3.1.0 | 2042044_._3_._peg_._671 and 2042044_._3_._peg_._989 | -
rxn05408_c: 2-methylpropionyl-CoA:[acyl-carrier-protein] transferase | Isobutyryl-CoA + ACP <=> CoA + H+ + isobutyryl-ACP | cytosol | 2.3.1.0 | 2042044_._3_._peg_._987 | -
rxn05409_c: 2-methylpropionyl-ACP:malonyl-[acyl-carrier-protein] C-acyltransferase (decarboxylating) | Malonyl-acyl-carrierprotein- + isobutyryl-ACP => CO2 + ACP + 4-methyl-3-oxo-pentanoyl-ACP | cytosol | 2.3.1.0 | 2042044_._3_._peg_._671 and 2042044_._3_._peg_._989 | -
rxn05452_c: 14-methyl-hexa-decanoyl-ACP:[acyl-carrier-protein] transferase | CoA + 2 H+ + 14-methyl-hexa-decanoyl-ACP <=> fa12coa + ACP | cytosol | 2.3.1.0 | 2042044_._3_._peg_._987 | -
rxn10215_c: anteisoheptadecanoyl-1-acylglycerol-3-phosphate O-acyltransferase | fa12coa + 1-anteisoheptadecanoyl-sn-glycerol 3-phosphate => CoA + H+ + 1,2-dianteisoheptadecanoyl-sn-glycerol 3-phosphate | cytosol | 2.3.1.51 | - | -
rxn10254_c: anteisoheptadecanoyl-Diacylglycerol kinase | ATP + 1,2-Dianteisoheptadecanoyl-sn-glycerol <=> ADP + 1,2-dianteisoheptadecanoyl-sn-glycerol 3-phosphate | cytosol | 2.7.1.107 | 2042044_._3_._peg_._1535 | -
rxn10221_c: anteisoheptadecanoyl-phosphatidate cytidylyltransferase | CTP + 1,2-dianteisoheptadecanoyl-sn-glycerol 3-phosphate <=> PPi + H+ + CDP-1,2-dianteisoheptadecanoylglycerol | cytosol | 2.7.7.41 | 2042044_._3_._peg_._1340 | -
rxn10260_c: anteisoheptadecanoyl-CDPdiacylglycerol:sn-glycerol-3-phosphate 3-phosphatidyltransferase | Glycerol-3-phosphate + CDP-1,2-dianteisoheptadecanoylglycerol <=> CMP + Dianteisoheptadecanoylphosphatidylglycerophosphate | cytosol | 2.7.8.5 | 2042044_._3_._peg_._1713 or 2042044_._3_._peg_._1886 | -
rxn10266_c: anteisoheptadecanoyl-Phosphatidylglycerophosphate phosphohydrolase | H2O + Dianteisoheptadecanoylphosphatidylglycerophosphate => Phosphate + H+ + Dianteisoheptadecanoylphosphatidylglycerol | cytosol | 3.1.3.27 | - | -
rxn10338_c: anteisoheptadecanoyl-cardiolipin synthase | 2 Dianteisoheptadecanoylphosphatidylglycerol => Glycerol + Anteisoheptadecanoylcardiolipin (B. subtilis) | cytosol | - | - | -
rxn08669_c: Glycerophosphodiester phosphodiesterase (Glycerophosphoglycerol) | H2O + Glycerophosphoglycerol <=> H+ + Glycerol-3-phosphate + Glycerol | cytosol | 3.1.4.46 | 2042044_._3_._peg_._720 | -
rxn10262_c: isopentadecanoyl-CDPdiacylglycerol:sn-glycerol-3-phosphate 3-phosphatidyltransferase | Glycerol-3-phosphate + CDP-1,2-diisopentadecanoylglycerol <=> CMP + Diisopentadecanoylphosphatidylglycerophosphate | cytosol | 2.7.8.5 | 2042044_._3_._peg_._1713 or 2042044_._3_._peg_._1886 | -
rxn10263_c: anteisopentadecanoyl-CDPdiacylglycerol:sn-glycerol-3-phosphate 3-phosphatidyltransferase | Glycerol-3-phosphate + CDP-1,2-dianteisopentadecanoylglycerol <=> CMP + Dianteisopentadecanoylphosphatidylglycerophosphate | cytosol | 2.7.8.5 | 2042044_._3_._peg_._1713 or 2042044_._3_._peg_._1886 | -
rxn09111_c: Phosphatidylglycerol synthase (n-C16:0) | Glycerol-3-phosphate + CDP-1,2-dihexadecanoylglycerol <=> CMP + Phosphatidylglycerophosphate dihexadecanoyl | cytosol | 2.7.8.5 | 2042044_._3_._peg_._1713 or 2042044_._3_._peg_._1886 | -
rxn09114_c: Phosphatidylglycerol synthase (n-C18:1) | Glycerol-3-phosphate + CDP-1,2-dioctadec-11-enoylglycerol <=> CMP + Phosphatidylglycerophosphate dioctadec-11-enoyl | cytosol | 2.7.8.5 | 2042044_._3_._peg_._1713 or 2042044_._3_._peg_._1886 | -
rxn10264_c: isohexadecanoyl-CDPdiacylglycerol:sn-glycerol-3-phosphate 3-phosphatidyltransferase | Glycerol-3-phosphate + CDP-1,2-diisohexadecanoylglycerol <=> CMP + Diisohexadecanoylphosphatidylglycerophosphate | cytosol | 2.7.8.5 | 2042044_._3_._peg_._1713 or 2042044_._3_._peg_._1886 | -
rxn09113_c: Phosphatidylglycerol synthase (n-C18:0) | Glycerol-3-phosphate + CDP-1,2-dioctadecanoylglycerol <=> CMP + Phosphatidylglycerophosphate dioctadecanoyl | cytosol | 2.7.8.5 | 2042044_._3_._peg_._1713 or 2042044_._3_._peg_._1886 | -
rxn09110_c: Phosphatidylglycerol synthase (n-C14:1) | Glycerol-3-phosphate + CDP-1,2-ditetradec-7-enoylglycerol <=> CMP + Phosphatidylglycerophosphate ditetradec-7-enoyl | cytosol | 2.7.8.5 | 2042044_._3_._peg_._1713 or 2042044_._3_._peg_._1886 | -
rxn09109_c: Phosphatidylglycerol synthase (n-C14:0) | Glycerol-3-phosphate + CDP-1,2-ditetradecanoylglycerol <=> CMP + Phosphatidylglycerophosphate ditetradecanoyl | cytosol | 2.7.8.5 | 2042044_._3_._peg_._1713 or 2042044_._3_._peg_._1886 | -
rxn10259_c: isoheptadecanoyl-CDPdiacylglycerol:sn-glycerol-3-phosphate 3-phosphatidyltransferase | Glycerol-3-phosphate + CDP-1,2-diisoheptadecanoylglycerol <=> CMP + Diisoheptadecanoylphosphatidylglycerophosphate | cytosol | 2.7.8.5 | 2042044_._3_._peg_._1713 or 2042044_._3_._peg_._1886 | -
rxn10265_c: isoheptadecanoyl-Phosphatidylglycerophosphate phosphohydrolase | H2O + Diisoheptadecanoylphosphatidylglycerophosphate => Phosphate + H+ + Diisoheptadecanoylphosphatidylglycerol | cytosol | 3.1.3.27 | - | -
rxn10337_c: isoheptadecanoyl-cardiolipin synthase | 2 Diisoheptadecanoylphosphatidylglycerol => Glycerol + Isoheptadecanoylcardiolipin (B. subtilis) | cytosol | - | - | -
rxn10261_c: isotetradecanoyl-CDPdiacylglycerol:sn-glycerol-3-phosphate 3-phosphatidyltransferase | Glycerol-3-phosphate + CDP-1,2-diisotetradecanoylglycerol <=> CMP + Diisotetradecanoylphosphatidylglycerophosphate | cytosol | 2.7.8.5 | 2042044_._3_._peg_._1713 or 2042044_._3_._peg_._1886 | -
rxn09108_c: Phosphatidylglycerol synthase (n-C12:0) | Glycerol-3-phosphate + CDP-1,2-didodecanoylglycerol <=> CMP + Phosphatidylglycerophosphate didodecanoyl | cytosol | 2.7.8.5 | 2042044_._3_._peg_._1713 or 2042044_._3_._peg_._1886 | -
rxn09112_c: Phosphatidylglycerol synthase (n-C16:1) | Glycerol-3-phosphate + CDP-1,2-dihexadec-9-enoylglycerol <=> CMP + Phosphatidylglycerophosphate dihexadec-9-enoyl | cytosol | 2.7.8.5 | 2042044_._3_._peg_._1713 or 2042044_._3_._peg_._1886 | -
rxn08822_c: Lysophospholipase L2 (2-acylglycerophosphotidate, n-C18:0) | 2 H+ + Glycerol-3-phosphate + ocdca => H2O + 2-octadecanoyl-sn-glycerol 3-phosphate | cytosol | 3.1.1.5 | - | -
rxn09128_c: Phospholipase A1 (phosphatidate, n-C18:0) (periplasm) | H+ + ocdca + 2-octadecanoyl-sn-glycerol 3-phosphate => H2O + 1,2-dioctadecanoyl-sn-glycerol 3-phosphate | cytosol | 3.1.1.32 | - | -
rxn08311_c: CDP-diacylglycerol synthetase (n-C18:0) | CTP + 1,2-dioctadecanoyl-sn-glycerol 3-phosphate <=> PPi + H+ + CDP-1,2-dioctadecanoylglycerol | cytosol | 2.7.7.41 | 2042044_._3_._peg_._1340 | -
rxn08299_c: diacylglycerol kinase (n-C18:0) | ATP + 1,2-Diacyl-sn-glycerol dioctadecanoyl <=> ADP + 1,2-dioctadecanoyl-sn-glycerol 3-phosphate | cytosol | 2.7.1.107 | 2042044_._3_._peg_._1535 | -
rxn10205_c: isoheptadecanoyl-glycerol-3-phosphate O-acyltransferase | Glycerol-3-phosphate + fa11coa => CoA + 1-isoheptadecanoyl-sn-glycerol 3-phosphate | cytosol | 2.3.1.15 | - | -
rxn10214_c: isoheptadecanoyl-1-acylglycerol-3-phosphate O-acyltransferase | fa11coa + 1-isoheptadecanoyl-sn-glycerol 3-phosphate => CoA + H+ + 1,2-diisoheptadecanoyl-sn-glycerol 3-phosphate | cytosol | 2.3.1.51 | - | -
rxn10253_c: isoheptadecanoyl-Diacylglycerol kinase | ATP + 1,2-Diisoheptadecanoyl-sn-glycerol <=> ADP + 1,2-diisoheptadecanoyl-sn-glycerol 3-phosphate | cytosol | 2.7.1.107 | 2042044_._3_._peg_._1535 | -
rxn10220_c: isoheptadecanoyl-phosphatidate cytidylyltransferase | CTP + 1,2-diisoheptadecanoyl-sn-glycerol 3-phosphate <=> PPi + H+ + CDP-1,2-diisoheptadecanoylglycerol | cytosol | 2.7.7.41 | 2042044_._3_._peg_._1340 | -
rxn10226_c: isoheptadecanoyl-CDPdiacylglycerol-serine O-phosphatidyltransferase | L-Serine + CDP-1,2-diisoheptadecanoylglycerol => CMP + 2 H+ + Diisoheptadecanoylphosphatidylserine | cytosol | 2.7.8.8 | - | -
rxn10232_c: isoheptadecanoyl-phosphatidylserine decarboxylase | 2 H+ + Diisoheptadecanoylphosphatidylserine => CO2 + Diisoheptadecanoylphosphatidylethanolamine | cytosol | 4.1.1.65 | - | -
rxn10206_c: anteisoheptadecanoyl-glycerol-3-phosphate O-acyltransferase | Glycerol-3-phosphate + fa12coa => CoA + 1-anteisoheptadecanoyl-sn-glycerol 3-phosphate | cytosol | 2.3.1.15 | - | -
rxn10227_c: anteisoheptadecanoyl-CDPdiacylglycerol-serine O-phosphatidyltransferase | L-Serine + CDP-1,2-dianteisoheptadecanoylglycerol => CMP + 2 H+ + Dianteisoheptadecanoylphosphatidylserine | cytosol | 2.7.8.8 | - | -
rxn10233_c: anteisoheptadecanoyl-phosphatidylserine decarboxylase | 2 H+ + Dianteisoheptadecanoylphosphatidylserine => CO2 + Dianteisoheptadecanoylphosphatidylethanolamine | cytosol | 4.1.1.65 | - | -
rxn05451_c: 12-methyl-tetra-decanoyl-ACP:[acyl-carrier-protein] transferase | CoA + 2 H+ + 12-methyl-tetra-decanoyl-ACP <=> fa4coa + ACP | cytosol | 2.3.1.0 | 2042044_._3_._peg_._987 | -
rxn05455_c: 12-methyl-tridecanoyl-ACP:[acyl-carrier-protein] transferase | CoA + 2 H+ + 12-methyl-tridecanoyl-ACP <=> fa1coa + ACP | cytosol | 2.3.1.0 | 2042044_._3_._peg_._987 | -
rxn05454_c: 15-methyl-hexa-decanoyl-ACP:[acyl-carrier-protein] transferase | CoA + 2 H+ + 15-methyl-hexa-decanoyl-ACP <=> fa11coa + ACP | cytosol | 2.3.1.0 | 2042044_._3_._peg_._987 | -
rxn05456_c: 14-methyl-pentadecanoyl-ACP:[acyl-carrier-protein] transferase | CoA + 2 H+ + 14-methyl-pentadecanoyl-ACP <=> fa6coa + ACP | cytosol | 2.3.1.0 | 2042044_._3_._peg_._987 | -
rxn05383_c: 3-methylbutanoyl-CoA:[acyl-carrier-protein] transferase | Isovaleryl-CoA + ACP <=> CoA + H+ + isovaleryl-ACP | cytosol | 2.3.1.0 | 2042044_._3_._peg_._987 | -
rxn05384_c: 3-methylbutanoyl-ACP:malonyl-[acyl-carrier-protein] C-acyltransferase (decarboxylating) | Malonyl-acyl-carrierprotein- + isovaleryl-ACP => CO2 + ACP + 5-methyl-3-oxo-hexanoyl-ACP | cytosol | 2.3.1.0 | 2042044_._3_._peg_._671 and 2042044_._3_._peg_._989 | -
rxn05385_c: 5-methyl-3-oxo-hexanoyl-ACP:NADP+ oxidoreductase | NADPH + H+ + 5-methyl-3-oxo-hexanoyl-ACP => NADP + 5-methyl-3-hydroxy-hexanoyl-ACP | cytosol | 1.1.1.0 | - | -
rxn05386_c: 5-methyl-3-hydroxy-hexanoyl-ACP hydro-lyase | 5-methyl-3-hydroxy-hexanoyl-ACP => H2O + 5-methyl-trans-hex-2-enoyl-ACP | cytosol | 4.2.1.0 | - | -
rxn05439_c: 5-methyl-trans-hex-2-enoyl-ACP:NAD+ oxidoreductase (A-specific) | NADH + H+ + 5-methyl-trans-hex-2-enoyl-ACP => NAD + 5-methyl-hexanoyl-ACP | cytosol | 1.3.1.0 | 2042044_._3_._peg_._995 | -
rxn05388_c: 5-methyl-hexanoyl-ACP:malonyl-[acyl-carrier-protein] C-acyltransferase (decarboxylating) | Malonyl-acyl-carrierprotein- + 5-methyl-hexanoyl-ACP => CO2 + ACP + 7-methyl-3-oxo-octanoyl-ACP | cytosol | 2.3.1.0 | 2042044_._3_._peg_._671 and 2042044_._3_._peg_._989 | -
rxn05389_c: 7-methyl-3-oxo-octanoyl-ACP:NADP+ oxidoreductase | NADPH + H+ + 7-methyl-3-oxo-octanoyl-ACP => NADP + 7-methyl-3-hydroxy-octanoyl-ACP | cytosol | 1.1.1.0 | - | -
rxn05390_c: 7-methyl-3-hydroxy-octanoyl-ACP hydro-lyase | 7-methyl-3-hydroxy-octanoyl-ACP => H2O + 7-methyl-trans-oct-2-enoyl-ACP | cytosol | 4.2.1.0 | - | -
rxn05440_c: 7-methyl-trans-oct-2-enoyl-ACP:NAD+ oxidoreductase (A-specific) | NADH + H+ + 7-methyl-trans-oct-2-enoyl-ACP => NAD + 7-methyl-octanoyl-ACP | cytosol | 1.3.1.0 | 2042044_._3_._peg_._995 | -
rxn05392_c: 7-methyl-octanoyl-ACP:malonyl-[acyl-carrier-protein] C-acyltransferase (decarboxylating) | Malonyl-acyl-carrierprotein- + 7-methyl-octanoyl-ACP => CO2 + ACP + 9-methyl-3-oxo-decanoyl-ACP | cytosol | 2.3.1.0 | 2042044_._3_._peg_._671 and 2042044_._3_._peg_._989 | -
rxn05393_c: 9-methyl-3-oxo-decanoyl-ACP:NADP+ oxidoreductase | NADPH + H+ + 9-methyl-3-oxo-decanoyl-ACP => NADP + 9-methyl-3-hydroxy-decanoyl-ACP | cytosol | 1.1.1.0 | - | -
rxn05394_c: 9-methyl-3-hydroxy-decanoyl-ACP hydro-lyase | 9-methyl-3-hydroxy-decanoyl-ACP => H2O + 9-methyl-trans-dec-2-enoyl-ACP | cytosol | 4.2.1.0 | - | -
rxn05441_c: 9-methyl-trans-dec-2-enoyl-ACP:NAD+ oxidoreductase (A-specific) | NADH + H+ + 9-methyl-trans-dec-2-enoyl-ACP => NAD + 9-methyl-decanoyl-ACP | cytosol | 1.3.1.0 | 2042044_._3_._peg_._995 | -
rxn05396_c: 9-methyl-decanoyl-ACP:malonyl-[acyl-carrier-protein] C-acyltransferase (decarboxylating) | Malonyl-acyl-carrierprotein- + 9-methyl-decanoyl-ACP => CO2 + ACP + 11-methyl-3-oxo-dodecanoyl-ACP | cytosol | 2.3.1.0 | 2042044_._3_._peg_._671 and 2042044_._3_._peg_._989 | -
rxn05397_c: 11-methyl-3-oxo-dodecanoyl-ACP:NADP+ oxidoreductase | NADPH + H+ + 11-methyl-3-oxo-dodecanoyl-ACP => NADP + 11-methyl-3-hydroxy-dodecanoyl-ACP | cytosol | 1.1.1.0 | - | -
rxn05398_c: 11-methyl-3-hydroxy-dodecanoyl-ACP hydro-lyase | 11-methyl-3-hydroxy-dodecanoyl-ACP => H2O + 11-methyl-trans-dodec-2-enoyl-ACP | cytosol | 4.2.1.0 | - | -
rxn05442_c: 11-methyl-trans-dodec-2-enoyl-ACP:NAD+ oxidoreductase (A-specific) | NADH + H+ + 11-methyl-trans-dodec-2-enoyl-ACP => NAD + 11-methyl-dodecanoyl-ACP | cytosol | 1.3.1.0 | 2042044_._3_._peg_._995 | -
rxn05400_c: 11-methyl-dodecanoyl-ACP:malonyl-[acyl-carrier-protein] C-acyltransferase (decarboxylating) | Malonyl-acyl-carrierprotein- + 11-methyl-dodecanoyl-ACP => CO2 + ACP + 13-methyl-3-oxo-tetra-decanoyl-ACP | cytosol | 2.3.1.0 | 2042044_._3_._peg_._671 and 2042044_._3_._peg_._989 | -
rxn05401_c: 13-methyl-3-oxo-tetra-decanoyl-ACP:NADP+ oxidoreductase | NADPH + H+ + 13-methyl-3-oxo-tetra-decanoyl-ACP => NADP + 13-methyl-3-hydroxy-tetra-decanoyl-ACP | cytosol | 1.1.1.0 | - | -
rxn05402_c: 13-methyl-3-hydroxy-tetra-decanoyl-ACP hydro-lyase | 13-methyl-3-hydroxy-tetra-decanoyl-ACP => H2O + 13-methyl-trans-tetra-dec-2-enoyl-ACP | cytosol | 4.2.1.0 | - | -
rxn05443_c: 13-methyl-trans-tetra-dec-2-enoyl-ACP:NAD+ oxidoreductase (A-specific) | NADH + H+ + 13-methyl-trans-tetra-dec-2-enoyl-ACP => NAD + 13-methyl-tetra-decanoyl-ACP | cytosol | 1.3.1.0 | 2042044_._3_._peg_._995 | -
rxn05404_c: 13-methyl-tetra-decanoyl-ACP:malonyl-[acyl-carrier-protein] C-acyltransferase (decarboxylating) | Malonyl-acyl-carrierprotein- + 13-methyl-tetra-decanoyl-ACP => CO2 + ACP + 15-methyl-3-oxo-hexa-decanoyl-ACP | cytosol | 2.3.1.0 | 2042044_._3_._peg_._671 and 2042044_._3_._peg_._989 | -
rxn05405_c: 15-methyl-3-oxo-hexa-decanoyl-ACP:NADP+ oxidoreductase | NADPH + H+ + 15-methyl-3-oxo-hexa-decanoyl-ACP => NADP + 15-methyl-3-hydroxy-hexa-decanoyl-ACP | cytosol | 1.1.1.0 | - | -
rxn05406_c: 15-methyl-3-hydroxy-hexa-decanoyl-ACP hydro-lyase | 15-methyl-3-hydroxy-hexa-decanoyl-ACP => H2O + 15-methyl-trans-hexa-dec-2-enoyl-ACP | cytosol | 4.2.1.0 | - | -
rxn05444_c: 15-methyl-trans-hexa-dec-2-enoyl-ACP:NAD+ oxidoreductase (A-specific) | NADH + H+ + 15-methyl-trans-hexa-dec-2-enoyl-ACP => NAD + 15-methyl-hexa-decanoyl-ACP | cytosol | 1.3.1.0 | 2042044_._3_._peg_._995 | -
rxn05360_c: 4-methyl-3-oxo-hexanoyl-ACP:NADP+ oxidoreductase | NADPH + H+ + 4-methyl-3-oxo-hexanoyl-ACP => NADP + 4-methyl-3-hydroxy-hexanoyl-ACP | cytosol | 1.1.1.0 | - | -
rxn05361_c: 4-methyl-3-hydroxy-hexanoyl-ACP hydro-lyase | 4-methyl-3-hydroxy-hexanoyl-ACP => H2O + 4-methyl-trans-hex-2-enoyl-ACP | cytosol | 4.2.1.0 | - | -
rxn05433_c: 4-methyl-trans-hex-2-enoyl-ACP:NAD+ oxidoreductase (A-specific) | NADH + H+ + 4-methyl-trans-hex-2-enoyl-ACP => NAD + 4-methyl-hexanoyl-ACP | cytosol | 1.3.1.0 | 2042044_._3_._peg_._995 | -
rxn05363_c: 4-methyl-hexanoyl-ACP:malonyl-[acyl-carrier-protein] C-acyltransferase (decarboxylating) | Malonyl-acyl-carrierprotein- + 4-methyl-hexanoyl-ACP => CO2 + ACP + 6-methyl-3-oxo-octanoyl-ACP | cytosol | 2.3.1.0 | 2042044_._3_._peg_._671 and 2042044_._3_._peg_._989 | -
rxn05364_c: 6-methyl-3-oxo-octanoyl-ACP:NADP+ oxidoreductase | NADPH + H+ + 6-methyl-3-oxo-octanoyl-ACP => NADP + 6-methyl-3-hydroxy-octanoyl-ACP | cytosol | 1.1.1.0 | - | -
rxn05365_c: 6-methyl-3-hydroxy-octanoyl-ACP hydro-lyase | 6-methyl-3-hydroxy-octanoyl-ACP => H2O + 6-methyl-trans-oct-2-enoyl-ACP | cytosol | 4.2.1.0 | - | -
rxn05434_c: 6-methyl-trans-oct-2-enoyl-ACP:NAD+ oxidoreductase (A-specific) | NADH + H+ + 6-methyl-trans-oct-2-enoyl-ACP => NAD + 6-methyl-octanoyl-ACP | cytosol | 1.3.1.0 | 2042044_._3_._peg_._995 | -
rxn05367_c: 6-methyl-octanoyl-ACP:malonyl-[acyl-carrier-protein] C-acyltransferase (decarboxylating) | Malonyl-acyl-carrierprotein- + 6-methyl-octanoyl-ACP => CO2 + ACP + 8-methyl-3-oxo-decanoyl-ACP | cytosol | 2.3.1.0 | 2042044_._3_._peg_._671 and 2042044_._3_._peg_._989 | -
rxn05368_c: 8-methyl-3-oxo-decanoyl-ACP:NADP+ oxidoreductase | NADPH + H+ + 8-methyl-3-oxo-decanoyl-ACP => NADP + 8-methyl-3-hydroxy-decanoyl-ACP | cytosol | 1.1.1.0 | - | -
rxn05369_c: 8-methyl-3-hydroxy-decanoyl-ACP hydro-lyase | 8-methyl-3-hydroxy-decanoyl-ACP => H2O + 8-methyl-trans-dec-2-enoyl-ACP | cytosol | 4.2.1.0 | - | -
rxn05435_c: 8-methyl-trans-dec-2-enoyl-ACP:NAD+ oxidoreductase (A-specific) | NADH + H+ + 8-methyl-trans-dec-2-enoyl-ACP => NAD + 8-methyl-decanoyl-ACP | cytosol | 1.3.1.0 | 2042044_._3_._peg_._995 | -
rxn05371_c: 8-methyl-decanoyl-ACP:malonyl-[acyl-carrier-protein] C-acyltransferase (decarboxylating) | Malonyl-acyl-carrierprotein- + 8-methyl-decanoyl-ACP => CO2 + ACP + 10-methyl-3-oxo-dodecanoyl-ACP | cytosol | 2.3.1.0 | 2042044_._3_._peg_._671 and 2042044_._3_._peg_._989 | -
rxn05372_c: 10-methyl-3-oxo-dodecanoyl-ACP:NADP+ oxidoreductase | NADPH + H+ + 10-methyl-3-oxo-dodecanoyl-ACP => NADP + 10-methyl-3-hydroxy-dodecanoyl-ACP | cytosol | 1.1.1.0 | - | -
rxn05373_c: 10-methyl-3-hydroxy-dodecanoyl-ACP hydro-lyase | 10-methyl-3-hydroxy-dodecanoyl-ACP => H2O + 10-methyl-trans-dodec-2-enoyl-ACP | cytosol | 4.2.1.0 | - | -
rxn05436_c: 10-methyl-trans-dodec-2-enoyl-ACP:NAD+ oxidoreductase (A-specific) | NADH + H+ + 10-methyl-trans-dodec-2-enoyl-ACP => NAD + 10-methyl-dodecanoyl-ACP | cytosol | 1.3.1.0 | 2042044_._3_._peg_._995 | -
rxn05375_c: 10-methyl-dodecanoyl-ACP:malonyl-[acyl-carrier-protein] C-acyltransferase (decarboxylating) | Malonyl-acyl-carrierprotein- + 10-methyl-dodecanoyl-ACP => CO2 + ACP + 12-methyl-3-oxo-tetra-decanoyl-ACP | cytosol | 2.3.1.0 | 2042044_._3_._peg_._671 and 2042044_._3_._peg_._989 | -
rxn05376_c: 12-methyl-3-oxo-tetra-decanoyl-ACP:NADP+ oxidoreductase | NADPH + H+ + 12-methyl-3-oxo-tetra-decanoyl-ACP => NADP + 12-methyl-3-hydroxy-tetra-decanoyl-ACP | cytosol | 1.1.1.0 | - | -
rxn05377_c: 12-methyl-3-hydroxy-tetra-decanoyl-ACP hydro-lyase | 12-methyl-3-hydroxy-tetra-decanoyl-ACP => H2O + 12-methyl-trans-tetra-dec-2-enoyl-ACP | cytosol | 4.2.1.0 | - | -
rxn05437_c: 12-methyl-trans-tetra-dec-2-enoyl-ACP:NAD+ oxidoreductase (A-specific) | NADH + H+ + 12-methyl-trans-tetra-dec-2-enoyl-ACP => NAD + 12-methyl-tetra-decanoyl-ACP | cytosol | 1.3.1.0 | 2042044_._3_._peg_._995 | -
rxn05379_c: 12-methyl-tetra-decanoyl-ACP:malonyl-[acyl-carrier-protein] C-acyltransferase (decarboxylating) | Malonyl-acyl-carrierprotein- + 12-methyl-tetra-decanoyl-ACP => CO2 + ACP + 14-methyl-3-oxo-hexa-decanoyl-ACP | cytosol | 2.3.1.0 | 2042044_._3_._peg_._671 and 2042044_._3_._peg_._989 | -
rxn05380_c: 14-methyl-3-oxo-hexa-decanoyl-ACP:NADP+ oxidoreductase | NADPH + H+ + 14-methyl-3-oxo-hexa-decanoyl-ACP => NADP + 14-methyl-3-hydroxy-hexa-decanoyl-ACP | cytosol | 1.1.1.0 | - | -
rxn05381_c: 14-methyl-3-hydroxy-hexa-decanoyl-ACP hydro-lyase | 14-methyl-3-hydroxy-hexa-decanoyl-ACP => H2O + 14-methyl-trans-hexa-dec-2-enoyl-ACP | cytosol | 4.2.1.0 | - | -
rxn05438_c: 14-methyl-trans-hexa-dec-2-enoyl-ACP:NAD+ oxidoreductase (A-specific) | NADH + H+ + 14-methyl-trans-hexa-dec-2-enoyl-ACP => NAD + 14-methyl-hexa-decanoyl-ACP | cytosol | 1.3.1.0 | 2042044_._3_._peg_._995 | -
rxn13783_c: DNA replication | => DNA replication | cytosol | - | 2042044_._3_._peg_._1257 and 2042044_._3_._peg_._1279 and 2042044_._3_._peg_._1280 and 2042044_._3_._peg_._1283 and 2042044_._3_._peg_._1284 and 2042044_._3_._peg_._1286 and 2042044_._3_._peg_._1367 and 2042044_._3_._peg_._1368 and 2042044_._3_._peg_._1371 and 2042044_._3_._peg_._1508 and 2042044_._3_._peg_._1517 and 2042044_._3_._peg_._1518 and 2042044_._3_._peg_._1523 and 2042044_._3_._peg_._1652 and 2042044_._3_._peg_._1667 and 2042044_._3_._peg_._1974 and 2042044_._3_._peg_._1980 and 2042044_._3_._peg_._437 and 2042044_._3_._peg_._643 | -
rxn03046_c: ATP:guanidinoethyyl-methyl-phosphate phosphotransferase | ATP + Guanidinoethyl methyl phosphate <=> ADP + H+ + N'-Phosphoguanidinoethyl methyl phosphate | cytosol | 2.7.3.7 | 2042044_._3_._peg_._1985 | -
rxn02898_c: O-Succinylbenzoyl-CoA 1,4-dihydroxy-2-naphthoate-lyase | Succinylbenzoyl-CoA => CoA + 1-4-Dihydroxy-2-naphthoate | cytosol | 4.1.3.36 | 2042044_._3_._peg_._1417 | -
rxn00771_c: ATP:D-ribose-5-phosphate 1-phosphotransferase | ATP + H+ + ribose-5-phosphate <=> ADP + Ribose 1,5-bisphosphate | cytosol | 2.7.1.18 | 2042044_._3_._peg_._1824 | -
rxn10304_c: isopentadecanoyl-lipoteichoic acid synthesis (n=24), linked, glucose substituted | 24 UDP-glucose + Isopentadecanoyllipoteichoic acid (n=24), linked, unsubstituted <=> 24 UDP + Isopentadecanoyllipoteichoic acid (n=24), linked, glucose substituted | cytosol | 2.4.1.52 | 2042044_._3_._peg_._853 | -
rxn03463_c: rxn03463 | CMP-N-acetylneuraminate + GT1a <=> CMP + H+ + GQ1 | cytosol | 2.4.99.8 | 2042044_._3_._peg_._1675 | -
rxn00816_c: Lactose galactohydrolase | H2O + LACT <=> D-Glucose + Galactose | cytosol | 3.2.1.108, 3.2.1.23 | 2042044_._3_._peg_._2083 or 2042044_._3_._peg_._1948 or 2042044_._3_._peg_._2084 or 2042044_._3_._peg_._1948 | -
rxn08934_c: Maltodextrin glucosidase (maltopentaose) | H2O + Maltopentaose <=> D-Glucose + Maltotetraose | cytosol | - | 2042044_._3_._peg_._850 | -
rxn08935_c: Maltodextrin glucosidase (maltohexaose) | H2O + Maltohexaose <=> D-Glucose + Maltopentaose | cytosol | - | 2042044_._3_._peg_._850 | -
rxn08933_c: Maltodextrin glucosidase (maltotetraose) | H2O + Maltotetraose <=> D-Glucose + Amylotriose | cytosol | - | 2042044_._3_._peg_._850 | -
rxn00223_c: D-glucose aldose-ketose-isomerase | D-Glucose <=> D-Fructose | cytosol | 5.3.1.5 | 2042044_._3_._peg_._92 | -
rxn00547_c: ATP:D-fructose 6-phosphotransferase | ATP + D-Fructose <=> ADP + H+ + D-fructose-6-phosphate | cytosol | 2.7.1.1, 2.7.1.4 | 2042044_._3_._peg_._1395 | -
rxn00557_c: ITP:D-fructose-6-phosphate 1-phosphotransferase | ITP + D-fructose-6-phosphate <=> H+ + IDP + D-fructose-1,6-bisphosphate | cytosol | 2.7.1.11 | 2042044_._3_._peg_._463 or 2042044_._3_._peg_._930 | -
rxn00556_c: UTP:D-fructose-6-phosphate 1-phosphotransferase | UTP + D-fructose-6-phosphate <=> UDP + H+ + D-fructose-1,6-bisphosphate | cytosol | 2.7.1.11 | 2042044_._3_._peg_._463 or 2042044_._3_._peg_._930 | -
rxn04043_c: ADP:D-fructose-6-phosphate 1-phosphotransferase | ADP + D-fructose-6-phosphate <=> AMP + 2 H+ + D-fructose-1,6-bisphosphate | cytosol | 2.7.1.146 | 2042044_._3_._peg_._466 or 2042044_._3_._peg_._76 | -